L-lysine degradation II (L-pipecolate pathway) in an organism or community that the file does not name
Subsystem of Leptolyngbya_sp.O-77 (paromita98/RECONSTRUCTION-OF-GENOME-SCALE-METABOLIC-MODEL), a genome-scale metabolic model of an organism or community that the file does not name. It holds 4 reactions and 1 gene.

1. L-2-Aminoadipate-6-semialdehyde:NAD(P)+ 6-oxidoreductase (rxn02224_c0), EC 1.2.1.31
   PPi + alpha-Aminoadipoyl-C6-AMP => ATP + L-2-Aminoadipate  (cytosol)
   KEGG R03098; MetaNetX MNXR107947

2. L-2-Aminoadipate:2-oxoglutarate aminotransferase (rxn01423_c0), EC 2.6.1.39
   2-Oxoglutarate + L-2-Aminoadipate <=> L-Glutamate + 2-Oxoadipate  (cytosol)
   Genes: NZ_AP017367_1_1030389_1029223
   KEGG R01939; MetaNetX MNXR95160

3. L-2-Aminoadipate-6-semialdehyde:NAD+ 6-oxidoreductase (rxn02226_c0), EC 1.2.1.31
   H2O + NAD + 2-Aminoadipate 6-semialdehyde <=> 2 H+ + NADH + L-2-Aminoadipate  (cytosol)
   KEGG R03102; MetaNetX MNXR95158

4. L-2-Aminoadipate-6-semialdehyde:NADP+ 6-oxidoreductase (rxn02227_c0), EC 1.2.1.31
   H2O + NADP + 2-Aminoadipate 6-semialdehyde <=> 2 H+ + NADPH + L-2-Aminoadipate  (cytosol)
   KEGG R03103; MetaNetX MNXR107948